AGORA2 Escherichia coli MS 69 1: Miscellaneous
Organism: Escherichia coli MS 69 1
16 reactions and 34 genes.

- ADP + beta-L-Aldose 1-phosphate ⇌ ADP-aldose + phosphate in the cytosol. ADP:alpha-D-aldose-1-phosphate adenylyltransferase, encoded by WP_001090361.1.
- Amide + H2O ⇌ R total + Ammonium in the cytosol. Amide hydrolase, encoded by WP_001445913.1 or HMPREF9534_RS08625.
- 2,3-bisphosphonato-D-glycerate(5-) + ATP + H+ ⇌ ADP + Cyclic 2,3-bisphospho-D-glycerate + phosphate in the cytosol. cyclic 2,3-diphosphoglycerate synthase, encoded by HMPREF9534_RS01140 or WP_001219242.1.
- L-arginine + Glyceraldehyde 3-phosphate ⇌ H+ + L-N2-(2-Carboxyethyl)arginine + phosphate in the cytosol. D-Glyceraldehyde 3-phosphate phosphatase, encoded by WP_000357259.1 or HMPREF9534_RS12285.
- CO2 + H2O ⇌ H+ + Bicarbonate in the cytosol. Carboxylic Acid Dissociation (EC 4.2.1.1), encoded by HMPREF9534_RS18045 or HMPREF9534_RS03530 or WP_000651599.1 or WP_000658652.1.
- Peptidylproline-(Omega=0) ⇌ Peptidylproline-(Omega=180) in the cytosol. Peptidylproline Cis-Trans-Isomerase (EC 5.2.1.8), encoded by WP_000861334.1.
- Histone-N6-Acetyl-L-Lysine + CoA ⇌ Histone-L-Lysine + Acetyl-CoA in the cytosol. Histone Acetyltransferase (EC 2.3.1.48), encoded by WP_000965707.1.
- N-Substituted-Aminoacyl-tRNA + H2O → N-Substituted-Amino-Acid + tRNA in the cytosol. Aminoacyl-tRNA Aminoacylhydrolase (EC 3.1.1.29), encoded by HMPREF9534_RS04160.
- 2-Hydroxymethylnaphthalene + NAD+ ⇌ 2-Naphthaldehyde + H+ + NADH in the cytosol. alcohol:NAD+ oxidoreductase, encoded by WP_000234745.1 or WP_000645196.1 or HMPREF9534_RS17985 or WP_001058802.1 or WP_032157698.1 or HMPREF9534_RS09275 or HMPREF9534_RS10675 or HMPREF9534_RS05570 or WP_001288714.1 or HMPREF9534_RS05000 or WP_000737339.1 or WP_001445808.1 or HMPREF9534_RS07400.
- 1-Hydroxymethylnaphthalene + NAD+ ⇌ 1-Naphthaldehyde + H+ + NADH in the cytosol. alcohol:NAD+ oxidoreductase, encoded by HMPREF9534_RS09275 or HMPREF9534_RS10675 or WP_001445808.1 or WP_000737339.1 or HMPREF9534_RS05000 or WP_001288714.1 or HMPREF9534_RS05570 or HMPREF9534_RS07400 or WP_000645196.1 or WP_000234745.1 or WP_032157698.1 or WP_001058802.1 or HMPREF9534_RS17985.
- H2O + Phosphate monoester ⇌ H+ + alcohol + phosphate in the cytosol. Orthophosphoric-monoester phosphohydrolase (alkaline optimum), encoded by WP_000114248.1.
- NAD+ + Peptide diphthamide ⇌ H+ + Nicotinamide + Peptide N-(ADP-D-ribosyl)diphthamide in the cytosol. NAD+:peptide-diphthamide N-(ADP-D-ribosyl)transferase, encoded by HMPREF9534_RS05995 or WP_000477811.1.
- Primary alcohol + NAD+ ⇌ Aldehyde + H+ + NADH in the cytosol. primary_alcohol:NAD+ oxidoreductase, encoded by WP_000645196.1 or WP_000234745.1 or WP_001058802.1 or HMPREF9534_RS17985 or WP_032157698.1 or HMPREF9534_RS10675 or HMPREF9534_RS09275 or HMPREF9534_RS07400 or HMPREF9534_RS05570 or WP_001288714.1 or HMPREF9534_RS05000 or WP_000737339.1 or WP_001445808.1.
- [Acetyl-CoA carboxylase] phosphate + H2O ⇌ [Acetyl-CoA carboxylase] + H+ + phosphate in the cytosol. [Acetyl-CoA carboxylase] phosphate phosphohydrolase, encoded by WP_000482897.1.
- Hydrogen peroxide + methanol → formaldehyde + 2 H2O in the cytosol. Peroxidase (Multiple Substrates) (EC 1.11.1.21, 1.11.1.6, 1.11.1.7), encoded by (HMPREF9534_RS08695 or HMPREF9534_RS22395) or (WP_001199153.1 or HMPREF9534_RS08695).
- Secondary alcohol + NAD+ ⇌ H+ + Ketone + NADH in the cytosol. Secondary_alcohol:NAD+ oxidoreductase, encoded by HMPREF9534_RS10675 or HMPREF9534_RS09275 or HMPREF9534_RS07400 or WP_000737339.1 or WP_001445808.1 or HMPREF9534_RS05000 or HMPREF9534_RS05570 or WP_001288714.1 or WP_000645196.1 or WP_000234745.1 or WP_032157698.1 or WP_001058802.1 or HMPREF9534_RS17985.

Genes: WP_001090361.1, WP_001445913.1, HMPREF9534_RS08625, HMPREF9534_RS01140, WP_001219242.1, WP_000357259.1, HMPREF9534_RS12285, HMPREF9534_RS18045, HMPREF9534_RS03530, WP_000651599.1, WP_000658652.1, WP_000861334.1, WP_000965707.1, HMPREF9534_RS04160, WP_000234745.1, WP_000645196.1, HMPREF9534_RS17985, WP_001058802.1, WP_032157698.1, HMPREF9534_RS09275, HMPREF9534_RS10675, HMPREF9534_RS05570, WP_001288714.1, HMPREF9534_RS05000, WP_000737339.1, WP_001445808.1, HMPREF9534_RS07400, WP_000114248.1, HMPREF9534_RS05995, WP_000477811.1, WP_000482897.1, HMPREF9534_RS08695, HMPREF9534_RS22395, WP_001199153.1